# Biosynthesis of secondary metabolites - Streptomyces drozdowiczii (part 3 of 3)
KEGG pathway sdrz01110
Organism: Streptomyces drozdowiczii (Prokaryotes > Bacteria > Actinomycetota > Streptomyces)
Genes are placed on KEGG's reference pathway by orthology. The organism may not use every step.

## Further reactions
Phosphatidate <=> CDP-diacylglycerol. CTP + Phosphatidate <=> Diphosphate + CDP-diacylglycerol (R01799, EC 2.7.7.41). Catalysed by phosphatidate cytidylyltransferase: NEH16_08390.
Phosphatidate <=> 1-Acyl-sn-glycerol 3-phosphate. Phosphatidate + CoA <=> 1-Acyl-sn-glycerol 3-phosphate + Acyl-CoA (R02241, EC 2.3.1.51). Catalysed by 1-acyl-sn-glycerol-3-phosphate acyltransferase: NEH16_23510, NEH16_25305, NEH16_26280, NEH16_27755.
Phosphatidylcholine <=> 1,2-Diacyl-sn-glycerol. Phosphatidylcholine + H2O <=> 1,2-Diacyl-sn-glycerol + Choline phosphate (R01312, EC 3.1.4.3). Catalysed by phospholipase C: NEH16_02170, NEH16_03910, NEH16_09080, NEH16_22115.
1,2-Diacyl-sn-glycerol <=> Phosphatidate. ATP + 1,2-Diacyl-sn-glycerol <=> ADP + Phosphatidate (R02240, EC 2.7.1.107). Catalysed by diacylglycerol kinase (ATP): NEH16_25945.
Phosphatidylethanolamine <=> 1,2-Diacyl-sn-glycerol. Phosphatidylethanolamine + H2O <=> 1,2-Diacyl-sn-glycerol + Ethanolamine phosphate (R02052, EC 3.1.4.3). Catalysed by phospholipase C: NEH16_02170, NEH16_03910, NEH16_09080, NEH16_22115.
ADP <=> ATP. ATP + NDP <=> ADP + Nucleoside triphosphate (R00331, EC 2.7.4.6). Catalysed by nucleoside-diphosphate kinase: ndk (NEH16_21400).
L-Ornithine <=> L-Glutamate 5-semialdehyde. L-Ornithine + 2-Oxoglutarate <=> L-Glutamate 5-semialdehyde + L-Glutamate (R00667, EC 2.6.1.13). Catalysed by ornithine--oxo-acid transaminase: NEH16_03320, rocD (NEH16_12045).
L-Glutamate 5-semialdehyde <=> L-Glutamyl 5-phosphate. L-Glutamate 5-semialdehyde + Orthophosphate + NADP+ <=> L-Glutamyl 5-phosphate + NADPH + H+ (R03313, EC 1.2.1.41). Catalysed by glutamate-5-semialdehyde dehydrogenase: NEH16_21525.
N-Acetyl-L-glutamate 5-semialdehyde <=> N-Acetyl-L-glutamate 5-phosphate. N-Acetyl-L-glutamate 5-semialdehyde + Orthophosphate + NADP+ <=> N-Acetyl-L-glutamate 5-phosphate + NADPH + H+ (R03443, EC 1.2.1.38). Catalysed by N-acetyl-gamma-glutamyl-phosphate reductase: argC (NEH16_26225).
S-Adenosylmethioninamine + Putrescine <=> Spermidine. S-Adenosylmethioninamine + Putrescine <=> 5'-Methylthioadenosine + Spermidine (R01920, EC 2.5.1.16). Catalysed by spermidine synthase: NEH16_16830.
sn-Glycerol 3-phosphate <=> Glycerone phosphate. sn-Glycerol 3-phosphate + NAD+ <=> Glycerone phosphate + NADH + H+ (R00842, EC 1.1.1.94). Catalysed by glycerol-3-phosphate dehydrogenase (NAD(P)+): NEH16_08660.
sn-Glycerol 3-phosphate <=> Glycerone phosphate. sn-Glycerol 3-phosphate + NADP+ <=> Glycerone phosphate + NADPH + H+ (R00844, EC 1.1.1.94). Catalysed by glycerol-3-phosphate dehydrogenase (NAD(P)+): NEH16_08660.
sn-Glycerol 3-phosphate <=> Glycerone phosphate. sn-Glycerol 3-phosphate + FAD <=> Glycerone phosphate + FADH2 (R00848, EC 1.1.5.3). Catalysed by glycerol-3-phosphate dehydrogenase: NEH16_03015, NEH16_12260, NEH16_25795.
D-Ribulose 5-phosphate <=> D-Xylulose 5-phosphate (R01529, EC 5.1.3.1). Catalysed by ribulose-phosphate 3-epimerase: rpe (NEH16_26780).
2-Polyprenyl-6-methoxy-1,4-benzoquinone <=> 2-Polyprenyl-3-methyl-6-methoxy-1,4-benzoquinone. 2-Polyprenyl-6-methoxy-1,4-benzoquinone + S-Adenosyl-L-methionine <=> 2-Polyprenyl-3-methyl-6-methoxy-1,4-benzoquinone + S-Adenosyl-L-homocysteine (R08774). Catalysed by demethylmenaquinone methyltransferase / 2-methoxy-6-polyprenyl-1,4-benzoquinol methylase: NEH16_13240.
D-Fructose 6-phosphate <=> D-Fructose 1,6-bisphosphate. ATP + D-Fructose 6-phosphate <=> ADP + D-Fructose 1,6-bisphosphate (R00756, EC 2.7.1.11). Catalysed by ATP-dependent phosphofructokinase / diphosphate-dependent phosphofructokinase: NEH16_09365, NEH16_27795.
D-Fructose 1,6-bisphosphate <=> Glycerone phosphate + D-Glyceraldehyde 3-phosphate (R01068, EC 4.1.2.13). Catalysed by fructose-bisphosphate aldolase, class II: NEH16_14285, fbaA (NEH16_16850).
D-Glyceraldehyde 3-phosphate <=> Glycerone phosphate (R01015, EC 5.3.1.1). Catalysed by triosephosphate isomerase (TIM): tpiA (NEH16_24465).
D-Glyceraldehyde 3-phosphate <=> 3-Phospho-D-glyceroyl phosphate. D-Glyceraldehyde 3-phosphate + Orthophosphate + NAD+ <=> 3-Phospho-D-glyceroyl phosphate + NADH + H+ (R01061, EC 1.2.1.12). Catalysed by glyceraldehyde 3-phosphate dehydrogenase (phosphorylating): NEH16_03090, gap (NEH16_24455), gap (NEH16_26210).
D-Glyceraldehyde 3-phosphate + D-Fructose 6-phosphate <=> D-Erythrose 4-phosphate + D-Xylulose 5-phosphate. D-Fructose 6-phosphate + D-Glyceraldehyde 3-phosphate <=> D-Erythrose 4-phosphate + D-Xylulose 5-phosphate (R01067, EC 2.2.1.1). Catalysed by transketolase: NEH16_04140.
D-Glyceraldehyde 3-phosphate + Sedoheptulose 7-phosphate <=> D-Xylulose 5-phosphate + D-Ribose 5-phosphate. Sedoheptulose 7-phosphate + D-Glyceraldehyde 3-phosphate <=> D-Ribose 5-phosphate + D-Xylulose 5-phosphate (R01641, EC 2.2.1.1). Catalysed by transketolase: NEH16_04140.
D-Ribose 5-phosphate <=> 5-Phospho-alpha-D-ribose 1-diphosphate. ATP + D-Ribose 5-phosphate <=> AMP + 5-Phospho-alpha-D-ribose 1-diphosphate (R01049, EC 2.7.6.1). Catalysed by ribose-phosphate pyrophosphokinase: NEH16_18985.
D-Ribose 5-phosphate <=> D-Ribulose 5-phosphate (R01056, EC 5.3.1.6). Catalysed by ribose 5-phosphate isomerase B: NEH16_21315.
D-Glyceraldehyde 3-phosphate + Sedoheptulose 7-phosphate <=> D-Erythrose 4-phosphate + D-Fructose 6-phosphate. Sedoheptulose 7-phosphate + D-Glyceraldehyde 3-phosphate <=> D-Erythrose 4-phosphate + D-Fructose 6-phosphate (R08575, EC 2.2.1.2). Catalysed by transaldolase: tal (NEH16_24505).
D-Fructose 6-phosphate <=> D-Fructose 1,6-bisphosphate. D-Fructose 1,6-bisphosphate + H2O <=> D-Fructose 6-phosphate + Orthophosphate (R00762, EC 3.1.3.11). Catalysed by fructose-1,6-bisphosphatase II: glpX (NEH16_11145).
D-Fructose 6-phosphate <=> D-Fructose 1,6-bisphosphate. Diphosphate + D-Fructose 6-phosphate <=> Orthophosphate + D-Fructose 1,6-bisphosphate (R00764, EC 2.7.1.90). Catalysed by ATP-dependent phosphofructokinase / diphosphate-dependent phosphofructokinase: NEH16_09365, NEH16_27795.
NDP-2-amino-4-oxo-2,6-dideoxy-D-galactose <=> NDP-2-amino-2,6-dideoxy-D-galactose (R11433). Catalysed by NDP-hexose 4-ketoreductase: NEH16_10545.
2-Oxoadipate <=> Glutaryl-CoA. 2-Oxoadipate + CoA + NAD+ <=> Glutaryl-CoA + CO2 + NADH + H+ (R01933, EC 1.2.1.-). Catalysed by dihydrolipoyl dehydrogenase: lpdA.
Glutaryl-CoA <=> Crotonoyl-CoA. Glutaryl-CoA + Electron-transferring flavoprotein <=> Crotonoyl-CoA + Reduced electron-transferring flavoprotein + CO2 (R02488, EC 1.3.8.6). Catalysed by glutaryl-CoA dehydrogenase: NEH16_25340.
Deacetylcephalosporin C <=> Cephalosporin C. Cephalosporin C + H2O <=> Deacetylcephalosporin C + Acetate (R03062, EC 3.1.1.41). Catalysed by cephalosporin-C deacetylase: NEH16_10985, NEH16_26420.
Cephalosporin C <=> (7R)-7-(5-Carboxy-5-oxopentanoyl)aminocephalosporinate. Cephalosporin C + H2O + Oxygen <=> (7R)-7-(5-Carboxy-5-oxopentanoyl)aminocephalosporinate + Ammonia + Hydrogen peroxide (R07400, EC 1.4.3.3). Catalysed by D-amino-acid oxidase: NEH16_03465.
1-Deoxypentalenate <=> Pentalenate. 1-Deoxypentalenate + Reduced ferredoxin + Oxygen <=> Pentalenate + Oxidized ferredoxin + H2O (R10158, EC 1.14.15.11). Catalysed by pentalenic acid synthase: NEH16_13335.
Indole <=> L-Tryptophan. L-Serine + Indole <=> L-Tryptophan + H2O (R00674, EC 4.2.1.20). Catalysed by tryptophan synthase alpha chain: trpA; tryptophan synthase beta chain: trpB.
Urea <=> Urea-1-carboxylate. ATP + Urea + HCO3- <=> ADP + Orthophosphate + Urea-1-carboxylate (R00774, EC 6.3.4.6). Catalysed by urea/guanidine carboxylase: uca (NEH16_28130).
Urea-1-carboxylate <=> CO2. Urea-1-carboxylate + H2O <=> 2 CO2 + 2 Ammonia (R00005, EC 3.5.1.54). Catalysed by allophanate hydrolase: atzF (NEH16_28125).
L-Arginine <=> L-Citrulline. L-Arginine + H2O <=> L-Citrulline + Ammonia (R00552, EC 3.5.3.6). Catalysed by arginine deiminase: NEH16_06320, NEH16_22675.
L-Arginine <=> Agmatine. L-Arginine <=> Agmatine + CO2 (R00566, EC 4.1.1.19). Catalysed by arginine decarboxylase: NEH16_01815.
Propanoyl-CoA <=> (S)-Methylmalonyl-CoA. ATP + Propanoyl-CoA + HCO3- <=> ADP + Orthophosphate + (S)-Methylmalonyl-CoA (R01859, EC 6.4.1.3). Catalysed by acetyl-CoA/propionyl-CoA/long-chain acyl-CoA carboxylase, biotin carboxylase, biotin carboxyl carrier protein: NEH16_11670, NEH16_31505; propionyl-CoA/long-chain acyl-CoA carboxylase carboxyl transferase subunit: NEH16_11650; acyl-CoA carboxylase epsilon subunit: NEH16_11655.
Prephenate <=> 3-(4-Hydroxyphenyl)pyruvate. Prephenate + NAD+ <=> 3-(4-Hydroxyphenyl)pyruvate + CO2 + NADH + H+ (R01728, EC 1.3.1.12). Catalysed by prephenate dehydrogenase: NEH16_25295.
Isocitrate <=> Oxalosuccinate. Isocitrate + NADP+ <=> Oxalosuccinate + NADPH + H+ (R01899, EC 1.1.1.42). Catalysed by isocitrate dehydrogenase: NEH16_29215.
Oxalosuccinate <=> 2-Oxoglutarate. Oxalosuccinate <=> 2-Oxoglutarate + CO2 (R00268, EC 1.1.1.42). Catalysed by isocitrate dehydrogenase: NEH16_29215.
(S)-Malate <=> Fumarate. (S)-Malate <=> Fumarate + H2O (R01082, EC 4.2.1.2). Catalysed by fumarate hydratase, class I: NEH16_11160; fumarate hydratase, class II: NEH16_11185.
alpha-D-Glucose 6-phosphate <=> beta-D-Glucose 6-phosphate (R02739, EC 5.3.1.9). Catalysed by glucose-6-phosphate isomerase: pgi (NEH16_24480).
beta-D-Glucose 6-phosphate <=> D-Glucono-1,5-lactone 6-phosphate. beta-D-Glucose 6-phosphate + NADP+ <=> D-Glucono-1,5-lactone 6-phosphate + NADPH + H+ (R02736, EC 1.1.1.363, 1.1.1.49). Catalysed by glucose-6-phosphate 1-dehydrogenase: zwf (NEH16_24500), zwf (NEH16_30940).
D-Glucono-1,5-lactone 6-phosphate <=> 6-Phospho-D-gluconate. D-Glucono-1,5-lactone 6-phosphate + H2O <=> 6-Phospho-D-gluconate (R02035, EC 3.1.1.31). Catalysed by 6-phosphogluconolactonase: pgl (NEH16_24490); 6-phosphogluconolactonase: NEH16_04970.
6-Phospho-D-gluconate <=> D-Ribulose 5-phosphate. 6-Phospho-D-gluconate + NADP+ <=> D-Ribulose 5-phosphate + CO2 + NADPH + H+ (R01528, EC 1.1.1.44). Catalysed by 6-phosphogluconate dehydrogenase: gnd (NEH16_15905).
6-Phospho-D-gluconate <=> D-Ribulose 5-phosphate. 6-Phospho-D-gluconate + NAD+ <=> D-Ribulose 5-phosphate + CO2 + NADH + H+ (R10221, EC 1.1.1.343). Catalysed by 6-phosphogluconate dehydrogenase: gnd.
beta-D-Glucose 6-phosphate <=> D-Glucono-1,5-lactone 6-phosphate. beta-D-Glucose 6-phosphate + NAD+ <=> D-Glucono-1,5-lactone 6-phosphate + NADH + H+ (R10907, EC 1.1.1.363). Catalysed by glucose-6-phosphate 1-dehydrogenase: zwf.
alpha-D-Glucose 6-phosphate <=> beta-D-Fructose 6-phosphate (R02740, EC 5.3.1.9). Catalysed by glucose-6-phosphate isomerase: pgi.
alpha-D-Glucose 6-phosphate <=> D-Fructose 6-phosphate (R13199, EC 5.3.1.9). Catalysed by glucose-6-phosphate isomerase: pgi.
D-Glucose 6-phosphate <=> D-Glucose. ATP + D-Glucose <=> ADP + D-Glucose 6-phosphate (R00299, EC 2.7.1.2). Catalysed by glucokinase: NEH16_04770, NEH16_14270, NEH16_23495, NEH16_28540.
D-Gluconic acid <=> 6-Phospho-D-gluconate. ATP + D-Gluconic acid <=> ADP + 6-Phospho-D-gluconate (R01737, EC 2.7.1.12). Catalysed by gluconokinase: NEH16_25630.
D-Glucose 6-phosphate <=> D-Fructose 6-phosphate (R00771, EC 5.3.1.9). Catalysed by glucose-6-phosphate isomerase: pgi.
D-Glucose 6-phosphate <=> 1D-myo-Inositol 3-phosphate (R07324, EC 5.5.1.4). Catalysed by myo-inositol-1-phosphate synthase: NEH16_15795.
1D-myo-Inositol 3-phosphate <=> myo-Inositol. 1D-myo-Inositol 3-phosphate + H2O <=> myo-Inositol + Orthophosphate (R01187, EC 3.1.3.25). Catalysed by myo-inositol-1(or 4)-monophosphatase: NEH16_07220, NEH16_14140.
myo-Inositol <=> 2,4,6/3,5-Pentahydroxycyclohexanone. myo-Inositol + NAD+ <=> 2,4,6/3,5-Pentahydroxycyclohexanone + NADH + H+ (R01183, EC 1.1.1.18). Catalysed by myo-inositol 2-dehydrogenase / D-chiro-inositol 1-dehydrogenase: NEH16_03095.
Starch <=> D-Glucose 1-phosphate. Starch + Orthophosphate <=> Amylose + D-Glucose 1-phosphate (R02111, EC 2.4.1.1). Catalysed by glycogen phosphorylase: glgP (NEH16_09310); 4-alpha-glucanotransferase: malQ (NEH16_21200).
Starch <=> Maltose + Dextrin. Starch <=> Dextrin + Maltose (R02112, EC 3.2.1.1). Catalysed by alpha-amylase: NEH16_22995; maltose alpha-D-glucosyltransferase / alpha-amylase: treS (NEH16_09320).
Maltodextrin <=> Maltose. Maltodextrin + H2O <=> Maltose (R11262, EC 3.2.1.1). Catalysed by alpha-amylase: NEH16_22995; maltose alpha-D-glucosyltransferase / alpha-amylase: treS.
alpha,alpha-Trehalose <=> D-Glucose. alpha,alpha-Trehalose + Orthophosphate <=> D-Glucose + beta-D-Glucose 1-phosphate (R02727, EC 2.4.1.64). Catalysed by alpha,alpha-trehalose phosphorylase: NEH16_30820.
O-Succinyl-L-homoserine <=> Succinate + L-Cystathionine. O-Succinyl-L-homoserine + L-Cysteine <=> L-Cystathionine + Succinate (R03260, EC 2.5.1.48). Catalysed by cystathionine gamma-synthase: NEH16_11580.
Succinate <=> Succinyl-CoA. ATP + Succinate + CoA <=> ADP + Orthophosphate + Succinyl-CoA (R00405, EC 6.2.1.5). Catalysed by succinyl-CoA synthetase beta subunit: sucC (NEH16_12115).
Succinate <=> Fumarate. Quinone + Succinate <=> Hydroquinone + Fumarate (R02164, EC 1.3.5.1). Catalysed by succinate dehydrogenase flavoprotein subunit: NEH16_02450, sdhA (NEH16_11970); succinate dehydrogenase iron-sulfur subunit: NEH16_02445, NEH16_11975; succinate dehydrogenase cytochrome b subunit: NEH16_02455, sdhC (NEH16_11960); succinate dehydrogenase membrane anchor subunit: NEH16_11965.
L-Threonine <=> Glycine. L-Threonine <=> Glycine + Acetaldehyde (R00751, EC 4.1.2.48). Catalysed by threonine aldolase: NEH16_28500.
L-Threonine <=> 2-Oxobutanoate. L-Threonine <=> 2-Oxobutanoate + Ammonia (R00996, EC 4.3.1.19). Catalysed by threonine dehydratase: ilvA, NEH16_22275.
gamma-Carotene <=> Chlorobactene. gamma-Carotene + 2 Acceptor <=> Chlorobactene + 2 Reduced acceptor (R07541, EC 1.3.99.39). Catalysed by carotenoid phi-ring synthase / carotenoid chi-ring synthase: NEH16_30220.
dTDP-glucose <=> dTDP-D-glucuronate. dTDP-glucose + 2 NAD+ + H2O <=> dTDP-D-glucuronate + 2 NADH + 2 H+ (R11471, EC 1.1.1.-). Catalysed by dTDP-alpha-D-glucose dehydrogenase: NEH16_32075.
dTDP-D-glucuronate <=> dTDP-4-oxo-alpha-D-xylose. dTDP-D-glucuronate + NAD+ <=> dTDP-4-oxo-alpha-D-xylose + CO2 + NADH + H+ (R11472, EC 1.1.1.-). Catalysed by dTDP-alpha-D-glucuronic acid decarboxylase: NEH16_32080.
Penicillin <=> 6-Aminopenicillanate. Penicillin + H2O <=> Carboxylate + 6-Aminopenicillanate (R02170, EC 3.5.1.11). Catalysed by penicillin G amidase: NEH16_18450.
Penicillin <=> Penicilloic acid. Penicillin + H2O <=> Penicilloic acid (R06363, EC 3.5.2.6). Catalysed by beta-lactamase class A: NEH16_05995, NEH16_30950.
Fe-coproporphyrin III <=> Coproporphyrin III. Fe-coproporphyrin III + 2 H+ <=> Coproporphyrin III + Fe2+ (R11329, EC 4.99.1.9). Catalysed by protoporphyrin/coproporphyrin ferrochelatase: NEH16_07225.
Aminofructose 6-phosphate <=> Iminoerythrose 4-phosphate. Aminofructose 6-phosphate + D-Ribose 5-phosphate <=> Iminoerythrose 4-phosphate + Sedoheptulose 7-phosphate (R06590, EC 2.2.1.1). Catalysed by transketolase: NEH16_04140.
AMP <=> ADP. ATP + AMP <=> 2 ADP (R00127, EC 2.7.4.3). Catalysed by adenylate kinase: NEH16_12585.
IMP <=> 1-(5'-Phosphoribosyl)-5-formamido-4-imidazolecarboxamide. IMP + H2O <=> 1-(5'-Phosphoribosyl)-5-formamido-4-imidazolecarboxamide (R01127, EC 3.5.4.10). Catalysed by phosphoribosylaminoimidazolecarboxamide formyltransferase / IMP cyclohydrolase: purH (NEH16_12085).
IMP <=> Xanthosine 5'-phosphate. IMP + NAD+ + H2O <=> Xanthosine 5'-phosphate + NADH + H+ (R01130, EC 1.1.1.205). Catalysed by IMP dehydrogenase: NEH16_12275, guaB (NEH16_12280).
Xanthosine 5'-phosphate <=> Xanthine. Xanthosine 5'-phosphate + Diphosphate <=> Xanthine + 5-Phospho-alpha-D-ribose 1-diphosphate (R02142, EC 2.4.2.8). Catalysed by hypoxanthine phosphoribosyltransferase: hpt (NEH16_17525).
Xanthosine 5'-phosphate <=> Xanthosine. Xanthosine 5'-phosphate + H2O <=> Xanthosine + Orthophosphate (R02719, EC 3.1.3.5). Catalysed by 5'-nucleotidase: NEH16_14655; 5'-nucleotidase: NEH16_20460.
Xanthosine <=> Xanthine. Xanthosine + Orthophosphate <=> Xanthine + alpha-D-Ribose 1-phosphate (R02297, EC 2.4.2.1). Catalysed by purine-nucleoside phosphorylase: NEH16_11695.
Sulfate <=> Adenylyl sulfate. ATP + Sulfate <=> Diphosphate + Adenylyl sulfate (R00529, EC 2.7.7.4). Catalysed by sulfate adenylyltransferase subunit 1: NEH16_05455; sulfate adenylyltransferase subunit 2: cysD (NEH16_05450).
L-Asparagine <=> L-Aspartate. ATP + L-Aspartate + L-Glutamine + H2O <=> AMP + Diphosphate + L-Asparagine + L-Glutamate (R00578, EC 6.3.5.4). Catalysed by asparagine synthase (glutamine-hydrolysing): asnB (NEH16_28000).
Ethanol <=> Acetaldehyde. Ethanol + NAD+ <=> Acetaldehyde + NADH + H+ (R00754, EC 1.1.1.1). Catalysed by S-(hydroxymethyl)glutathione dehydrogenase / alcohol dehydrogenase: NEH16_25485; alcohol dehydrogenase, propanol-preferring: NEH16_29170.
5-Phosphoribosylamine <=> 5-Phospho-alpha-D-ribose 1-diphosphate. 5-Phosphoribosylamine + Diphosphate + L-Glutamate <=> L-Glutamine + 5-Phospho-alpha-D-ribose 1-diphosphate + H2O (R01072, EC 2.4.2.14). Catalysed by amidophosphoribosyltransferase: purF (NEH16_15070).
L-Leucine <=> 4-Methyl-2-oxopentanoate. L-Leucine + 2-Oxoglutarate <=> 4-Methyl-2-oxopentanoate + L-Glutamate (R01090, EC 2.6.1.42). Catalysed by branched-chain amino acid aminotransferase: NEH16_08970, NEH16_26400.
Butanoyl-CoA <=> Crotonoyl-CoA. Butanoyl-CoA + FAD <=> FADH2 + Crotonoyl-CoA (R01175, EC 1.3.3.6, 1.3.8.7). Catalysed by acyl-CoA oxidase: NEH16_28745, NEH16_29100; acyl-CoA dehydrogenase: NEH16_06275, NEH16_25560.
alpha-D-Glucose <=> beta-D-Glucose (R01602, EC 5.1.3.3). Catalysed by aldose 1-epimerase: NEH16_16840, NEH16_22060, NEH16_28445.
beta-D-Glucose <=> beta-D-Glucose 6-phosphate. ATP + beta-D-Glucose <=> ADP + beta-D-Glucose 6-phosphate (R01600, EC 2.7.1.2). Catalysed by glucokinase: NEH16_04770, NEH16_14270, NEH16_23495, NEH16_28540.
beta-D-Glucose <=> beta-D-Glucose 6-phosphate. Polyphosphate + beta-D-Glucose <=> Polyphosphate + beta-D-Glucose 6-phosphate (R02187, EC 2.7.1.63). Catalysed by polyphosphate glucokinase: NEH16_11110.
alpha-D-Glucose <=> alpha-D-Glucose 6-phosphate. ATP + alpha-D-Glucose <=> ADP + alpha-D-Glucose 6-phosphate (R01786, EC 2.7.1.2). Catalysed by glucokinase: NEH16_04770, NEH16_14270, NEH16_23495, NEH16_28540.
(S)-3-Hydroxybutanoyl-CoA <=> Acetoacetyl-CoA. (S)-3-Hydroxybutanoyl-CoA + NAD+ <=> Acetoacetyl-CoA + NADH + H+ (R01975, EC 1.1.1.35). Catalysed by 3-hydroxyacyl-CoA dehydrogenase / enoyl-CoA hydratase / 3-hydroxybutyryl-CoA epimerase: NEH16_03520.
alpha-D-Glucose <=> alpha-D-Glucose 6-phosphate. Polyphosphate + alpha-D-Glucose <=> Polyphosphate + alpha-D-Glucose 6-phosphate (R02189, EC 2.7.1.63). Catalysed by polyphosphate glucokinase: NEH16_11110.
N-Acetylornithine <=> N-Acetyl-L-glutamate 5-semialdehyde. N-Acetylornithine + 2-Oxoglutarate <=> N-Acetyl-L-glutamate 5-semialdehyde + L-Glutamate (R02283, EC 2.6.1.11). Catalysed by acetylornithine/N-succinyldiaminopimelate aminotransferase: NEH16_26240.
Prunasin <=> Mandelonitrile. Prunasin + H2O <=> Mandelonitrile + D-Glucose (R02558, EC 3.2.1.21). Catalysed by beta-glucosidase: NEH16_01585, NEH16_03860, NEH16_04735, NEH16_06070; beta-glucosidase: NEH16_04745, NEH16_05930, NEH16_06865, NEH16_08930, NEH16_20650, NEH16_30705.
Prunasin <=> Amygdalin. Prunasin + D-Glucose <=> Amygdalin + H2O (R02985, EC 3.2.1.21). Catalysed by beta-glucosidase: NEH16_01585, NEH16_03860, NEH16_04735, NEH16_06070; beta-glucosidase: NEH16_04745, NEH16_05930, NEH16_06865, NEH16_08930, NEH16_20650, NEH16_30705.
(S)-3-Hydroxybutanoyl-CoA <=> Crotonoyl-CoA. (S)-3-Hydroxybutanoyl-CoA <=> Crotonoyl-CoA + H2O (R03026, EC 4.2.1.17). Catalysed by enoyl-CoA hydratase: NEH16_09250; 3-hydroxyacyl-CoA dehydrogenase / enoyl-CoA hydratase / 3-hydroxybutyryl-CoA epimerase: NEH16_03520.
(S)-2-Methylbutanoyl-CoA <=> 2-Methylbut-2-enoyl-CoA. (S)-2-Methylbutanoyl-CoA + Acceptor <=> 2-Methylbut-2-enoyl-CoA + Reduced acceptor (R03172, EC 1.3.8.5, 1.3.8.7). Catalysed by acyl-CoA dehydrogenase: NEH16_06275, NEH16_25560; short-chain 2-methylacyl-CoA dehydrogenase: NEH16_20725.
Links (S)-2-Methylbutanoyl-CoA and CoA. (S)-2-Methylbutanoyl-CoA + Enzyme N6-(dihydrolipoyl)lysine <=> CoA + [Dihydrolipoyllysine-residue (2-methylpropanoyl)transferase] S-(2-methylbutanoyl)dihydrolipoyllysine (R03174, EC 2.3.1.168). Catalysed by 2-oxoisovalerate dehydrogenase E2 component (dihydrolipoyl transacylase): NEH16_16145.
5-Phosphoribosylamine <=> 5'-Phosphoribosylglycinamide. ATP + 5-Phosphoribosylamine + Glycine <=> ADP + Orthophosphate + 5'-Phosphoribosylglycinamide (R04144, EC 6.3.4.13). Catalysed by phosphoribosylamine---glycine ligase: purD (NEH16_15160).
5'-Phosphoribosylglycinamide <=> 5'-Phosphoribosyl-N-formylglycinamide. 10-Formyltetrahydrofolate + 5'-Phosphoribosylglycinamide <=> Tetrahydrofolate + 5'-Phosphoribosyl-N-formylglycinamide (R04325, EC 2.1.2.2). Catalysed by phosphoribosylglycinamide formyltransferase 1: purN (NEH16_12090).
5'-Phosphoribosyl-N-formylglycinamide <=> 2-(Formamido)-N1-(5'-phosphoribosyl)acetamidine. ATP + 5'-Phosphoribosyl-N-formylglycinamide + L-Glutamine + H2O <=> ADP + Orthophosphate + 2-(Formamido)-N1-(5'-phosphoribosyl)acetamidine + L-Glutamate (R04463, EC 6.3.5.3). Catalysed by phosphoribosylformylglycinamidine synthase subunit PurS: purS (NEH16_15100); phosphoribosylformylglycinamidine synthase subunit PurQ / glutaminase: purQ; phosphoribosylformylglycinamidine synthase subunit PurL: purL (NEH16_15090).
2-(Formamido)-N1-(5'-phosphoribosyl)acetamidine <=> Aminoimidazole ribotide. ATP + 2-(Formamido)-N1-(5'-phosphoribosyl)acetamidine <=> ADP + Orthophosphate + Aminoimidazole ribotide (R04208, EC 6.3.3.1). Catalysed by phosphoribosylformylglycinamidine cyclo-ligase: purM (NEH16_15065).
Aminoimidazole ribotide <=> 5-Carboxyamino-1-(5-phospho-D-ribosyl)imidazole. ATP + Aminoimidazole ribotide + HCO3- <=> ADP + Orthophosphate + 5-Carboxyamino-1-(5-phospho-D-ribosyl)imidazole (R07404, EC 6.3.4.18). Catalysed by 5-(carboxyamino)imidazole ribonucleotide synthase: NEH16_19375.
5-Carboxyamino-1-(5-phospho-D-ribosyl)imidazole <=> 1-(5-Phospho-D-ribosyl)-5-amino-4-imidazolecarboxylate (R07405, EC 5.4.99.18). Catalysed by 5-(carboxyamino)imidazole ribonucleotide mutase: purE (NEH16_19380).
1-(5-Phospho-D-ribosyl)-5-amino-4-imidazolecarboxylate <=> 1-(5'-Phosphoribosyl)-5-amino-4-(N-succinocarboxamide)-imidazole. ATP + 1-(5-Phospho-D-ribosyl)-5-amino-4-imidazolecarboxylate + L-Aspartate <=> ADP + Orthophosphate + 1-(5'-Phosphoribosyl)-5-amino-4-(N-succinocarboxamide)-imidazole (R04591, EC 6.3.2.6). Catalysed by phosphoribosylaminoimidazole-succinocarboxamide synthase: NEH16_15145.
1-(5'-Phosphoribosyl)-5-amino-4-(N-succinocarboxamide)-imidazole <=> 1-(5'-Phosphoribosyl)-5-amino-4-imidazolecarboxamide. 1-(5'-Phosphoribosyl)-5-amino-4-(N-succinocarboxamide)-imidazole <=> Fumarate + 1-(5'-Phosphoribosyl)-5-amino-4-imidazolecarboxamide (R04559, EC 4.3.2.2). Catalysed by adenylosuccinate lyase: purB (NEH16_27650).
1-(5'-Phosphoribosyl)-5-amino-4-imidazolecarboxamide <=> 1-(5'-Phosphoribosyl)-5-formamido-4-imidazolecarboxamide. 10-Formyltetrahydrofolate + 1-(5'-Phosphoribosyl)-5-amino-4-imidazolecarboxamide <=> Tetrahydrofolate + 1-(5'-Phosphoribosyl)-5-formamido-4-imidazolecarboxamide (R04560, EC 2.1.2.3). Catalysed by phosphoribosylaminoimidazolecarboxamide formyltransferase / IMP cyclohydrolase: purH.
(2S,3S)-3-Hydroxy-2-methylbutanoyl-CoA <=> 2-Methylacetoacetyl-CoA. (2S,3S)-3-Hydroxy-2-methylbutanoyl-CoA + NAD+ <=> 2-Methylacetoacetyl-CoA + NADH + H+ (R04203, EC 1.1.1.35). Catalysed by 3-hydroxyacyl-CoA dehydrogenase / enoyl-CoA hydratase / 3-hydroxybutyryl-CoA epimerase: NEH16_03520.
(2S,3S)-3-Hydroxy-2-methylbutanoyl-CoA <=> 2-Methylbut-2-enoyl-CoA. (2S,3S)-3-Hydroxy-2-methylbutanoyl-CoA <=> 2-Methylbut-2-enoyl-CoA + H2O (R04204, EC 4.2.1.17). Catalysed by enoyl-CoA hydratase: NEH16_09250; 3-hydroxyacyl-CoA dehydrogenase / enoyl-CoA hydratase / 3-hydroxybutyryl-CoA epimerase: NEH16_03520.
2-Octaprenyl-6-methoxy-1,4-benzoquinone <=> 2-Octaprenyl-3-methyl-6-methoxy-1,4-benzoquinone. 2-Octaprenyl-6-methoxy-1,4-benzoquinone + S-Adenosyl-L-methionine <=> 2-Octaprenyl-3-methyl-6-methoxy-1,4-benzoquinone + S-Adenosyl-L-homocysteine (R04990). Catalysed by demethylmenaquinone methyltransferase / 2-methoxy-6-polyprenyl-1,4-benzoquinol methylase: NEH16_13240.
3,5-Dihydroxy-phenylglycine <=> 3,5-Dihydroxyphenylglyoxylate. 3,5-Dihydroxy-phenylglycine + 2-Oxoglutarate <=> 3,5-Dihydroxyphenylglyoxylate + L-Glutamate (R06634, EC 2.6.1.103). Catalysed by (S)-3,5-dihydroxyphenylglycine transaminase: NEH16_31425.
Diplopterol <=> Squalene. Squalene + H2O <=> Diplopterol (R07323, EC 4.2.1.129). Catalysed by squalene-hopene/tetraprenyl-beta-curcumene cyclase: shc (NEH16_03340).
Butanoyl-CoA <=> Crotonoyl-CoA. Butanoyl-CoA + NADP+ <=> Crotonoyl-CoA + NADPH + H+ (R09738, EC 1.3.1.86). Catalysed by crotonyl-CoA reductase: ccrA (NEH16_04235).
dTDP-6-deoxy-beta-L-talose <=> dTDP-L-rhamnose (R10279, EC 5.1.3.25). Catalysed by dTDP-L-rhamnose 4-epimerase: NEH16_01685.
Very-long-chain acyl-CoA <=> Very-long-chain alpha-carboxyacyl-CoA. ATP + Very-long-chain acyl-CoA + HCO3- <=> ADP + Orthophosphate + Very-long-chain alpha-carboxyacyl-CoA (R13256, EC 6.4.1.-). Catalysed by acetyl-CoA/propionyl-CoA/long-chain acyl-CoA carboxylase, biotin carboxylase, biotin carboxyl carrier protein: NEH16_11670, NEH16_31505; propionyl-CoA/long-chain acyl-CoA carboxylase carboxyl transferase subunit: NEH16_11650; acyl-CoA carboxylase epsilon subunit: NEH16_11655.
Bilirubin <=> Biliverdin. Bilirubin + Oxidised coenzyme F420-(gamma-Glu)n <=> Biliverdin + Reduced coenzyme F420-(gamma-Glu)n (R12481, EC 1.3.98.-). Catalysed by F420H(2)-dependent biliverdin reductase: NEH16_16800, NEH16_19045.
Links Very-long-chain acyl-[acyl-carrier protein] and Very-long-chain trans-2-enoyl-[acyl-carrier protein]. Very-long-chain acyl-[acyl-carrier protein] + NAD+ <=> Very-long-chain trans-2-enoyl-[acyl-carrier protein] + NADH + H+ (R13265, EC 1.3.1.118). Catalysed by meromycolic acid enoyl-[acyl-carrier protein] reductase: fabI.
UDP-glucose <=> D-Glucose 1-phosphate. UTP + D-Glucose 1-phosphate <=> Diphosphate + UDP-glucose (R00289, EC 2.7.7.9). Catalysed by UTP--glucose-1-phosphate uridylyltransferase: galU (NEH16_21455).
D-Fructose <=> D-Fructose 6-phosphate. ATP + D-Fructose <=> ADP + D-Fructose 6-phosphate (R00760, EC 2.7.1.4). Catalysed by fructokinase: NEH16_29090.
Sucrose <=> D-Fructose. Sucrose + H2O <=> D-Fructose + D-Glucose (R00801, EC 3.2.1.20). Catalysed by alpha-glucosidase: NEH16_22980, NEH16_27095, NEH16_29070, NEH16_29920, NEH16_30735.
UDP-glucose <=> alpha,alpha'-Trehalose 6-phosphate. UDP-glucose + alpha-D-Glucose 6-phosphate <=> UDP + alpha,alpha'-Trehalose 6-phosphate (R02737, EC 2.4.1.15). Catalysed by trehalose 6-phosphate synthase: NEH16_14245.
alpha,alpha'-Trehalose 6-phosphate <=> alpha,alpha-Trehalose. alpha,alpha'-Trehalose 6-phosphate + H2O <=> alpha,alpha-Trehalose + Orthophosphate (R02778, EC 3.1.3.12). Catalysed by trehalose 6-phosphate phosphatase: otsB (NEH16_14250).
(S)-3-Methyl-2-oxopentanoic acid + Enzyme N6-(lipoyl)lysine <=> [Dihydrolipoyllysine-residue (2-methylpropanoyl)transferase] S-(2-methylbutanoyl)dihydrolipoyllysine + CO2 (R04225, EC 1.2.4.4). Catalysed by 2-oxoisovalerate dehydrogenase E1 component subunit alpha: pdhA (NEH16_16135), pdhA (NEH16_16220); 2-oxoisovalerate dehydrogenase E1 component subunit beta: NEH16_16140, NEH16_16225.
Prephytoene diphosphate <=> all-trans-Phytoene + Diphosphate (R07270, EC 2.5.1.32). Catalysed by 15-cis-phytoene synthase: hpnD, NEH16_30230.
Enzyme N6-(dihydrolipoyl)lysine + NAD+ <=> Enzyme N6-(lipoyl)lysine + NADH + H+ (R07618, EC 1.8.1.4). Catalysed by dihydrolipoyl dehydrogenase: lpdA.
Long-chain acyl-[acyl-carrier protein] + NAD+ <=> Long-chain trans-2-enoyl-[acyl-carrier protein] + NADH + H+ (R13261, EC 1.3.1.118). Catalysed by meromycolic acid enoyl-[acyl-carrier protein] reductase: fabI.

## Other genes on the map
ppdK (NEH16_21860): pyruvate, phosphate dikinase [K01006; EC 2.7.9.1]
NEH16_28815: lysine N(6)-hydroxylase/L-ornithine N(5)-oxygenase family protein [K10531; EC 1.14.13.195, 1.14.13.196]
NEH16_31935: DUF1702 family protein [K21160]
NEH16_31930: DUF1702 family protein [K21161]
NEH16_31925: VCBS repeat-containing protein [K21162]
NEH16_31920: enediyne biosynthesis protein [K21163]
NEH16_31900: cytochrome P450 [K21164]
NEH16_31885: DUF5987 family protein [K21165]
NEH16_31880: GMC family oxidoreductase [K21166]
NEH16_31870: TIGR03084 family metal-binding protein [K21167]

## Modules complete in this genome
Valine/isoleucine biosynthesis, pyruvate => valine / 2-oxobutanoate => isoleucine (M00019)
C10-C20 isoprenoid biosynthesis, bacteria (M00364)
C10-C20 isoprenoid biosynthesis, archaea (M00365)
Histidine biosynthesis, PRPP => histidine (M00026)
Type II polyketide backbone biosynthesis, acyl-CoA + malonyl-CoA => polyketide (M00778)
dTDP-L-Rha biosynthesis, Glc-1P => dTDP-L-Rha (M00793)
Ornithine-ammonia cycle (M00978)

## Related pathways
Glycolysis / Gluconeogenesis; Citrate cycle (TCA cycle); Pentose phosphate pathway; Ascorbate and aldarate metabolism; Ubiquinone and other terpenoid-quinone biosynthesis; Arginine biosynthesis; Purine metabolism; Alanine, aspartate and glutamate metabolism; Tetracycline biosynthesis; Glycine, serine and threonine metabolism; Monobactam biosynthesis; Cysteine and methionine metabolism; Valine, leucine and isoleucine degradation; Valine, leucine and isoleucine biosynthesis; Lysine biosynthesis; Penicillin and cephalosporin biosynthesis; Carbapenem biosynthesis; Prodigiosin biosynthesis; Histidine metabolism; Tryptophan metabolism; Phenylalanine, tyrosine and tryptophan biosynthesis; Novobiocin biosynthesis; Cyanoamino acid metabolism; Starch and sucrose metabolism; Streptomycin biosynthesis; Polyketide sugar unit biosynthesis; Acarbose and validamycin biosynthesis; Glycerophospholipid metabolism; alpha-Linolenic acid metabolism; Glyoxylate and dicarboxylate metabolism; Butanoate metabolism; Riboflavin metabolism; Pantothenate and CoA biosynthesis; Porphyrin metabolism; Terpenoid backbone biosynthesis; Carotenoid biosynthesis; Sesquiterpenoid and triterpenoid biosynthesis; Biosynthesis of various antibiotics; Biosynthesis of various plant secondary metabolites; Biosynthesis of ansamycins; Type I polyketide structures; Biosynthesis of siderophore group nonribosomal peptides; Biosynthesis of vancomycin group antibiotics; Biosynthesis of type II polyketide backbone; Biosynthesis of type II polyketide products; Biosynthesis of enediyne antibiotics
